De Novo Triacylglycerol Biosynthesis TG(i-19:0/a-25:0/i-24:0) (SMP0039731, PW040635)

Organism: Homo sapiens
Category: Metabolic

Steps
1. NADH + Dihydroxyacetone phosphate + Hydrogen Ion => NAD + Glycerol 3-phosphate; enzyme: Glycerol-3-phosphate dehydrogenase [NAD(+)], cytoplasmic (GPD1)
2. Isononadecanoyl-CoA + Glycerol 3-phosphate => Coenzyme A + LPA(i-19:0/0:0); enzyme: Glycerol-3-phosphate acyltransferase 1, mitochondrial (GPAM)
3. LPA(i-19:0/0:0) + Anteisopentacosanoyl-CoA => Coenzyme A + PA(i-19:0/a-25:0); enzyme: 1-acyl-sn-glycerol-3-phosphate acyltransferase alpha (AGPAT1)
4. PA(i-19:0/a-25:0) + Water => Phosphate + DG(i-19:0/a-25:0/0:0); enzyme: Phosphatidate phosphatase LPIN1 (LPIN1)
5. Isotetracosanoyl-CoA + DG(i-19:0/a-25:0/0:0) => Coenzyme A + TG(i-19:0/a-25:0/i-24:0); enzyme: Diacylglycerol O-acyltransferase 1 (DGAT1)

Linked pathways
Glycolysis via Dihydroxyacetone phosphate

Proteins
Glycerol-3-phosphate acyltransferase 1, mitochondrial (GPAM, Q9HCL2); Glycerol-3-phosphate dehydrogenase [NAD(+)], cytoplasmic (GPD1, P21695); 1-acyl-sn-glycerol-3-phosphate acyltransferase alpha (AGPAT1, Q99943); Diacylglycerol O-acyltransferase 1 (DGAT1, O75907); Phosphatidate phosphatase LPIN1 (LPIN1, Q14693)

Metabolites
Anteisopentacosanoyl-CoA; Coenzyme A; DG(i-19:0/a-25:0/0:0); Dihydroxyacetone phosphate; Glycerol 3-phosphate; Hydrogen Ion; Isononadecanoyl-CoA; Isotetracosanoyl-CoA; LPA(i-19:0/0:0); NAD; NADH; PA(i-19:0/a-25:0); Phosphate; TG(i-19:0/a-25:0/i-24:0); Water

Description
A triglyceride (TG, triacylglycerol, TAG, or triacylglyceride) is an ester derived from glycerol and three fatty acids. Triglycerides are the main constituents of body fat in humans and other animals, as well as vegetable fat. They are also present in the blood to enable the bidirectional transference of adipose fat and blood glucose from the liver, and are a major component of human skin oils. (Wikipedia) De novo biosynthesis of triglycerides is also known as the phosphatidic acid pathway, and it is mainly associated with the liver and adipose tissue. All membrane-localized enzymes are coloured dark green in the image. First, dihydroxyacetone phosphate (or glycerone phosphate) from glycolysis is used by the cytosolic enzyme glycerol-3-phosphate dehydrogenase [NAD(+)] to synthesize sn-glycerol 3-phosphate. Second, the mitochondrial outer membrane enzyme glycerol-3-phosphate acyltransferase esterifies an acyl-group to the sn-1 position of sn-glycerol 3-phosphate to form 1-acyl-sn-glycerol 3-phosphate (lysophosphatidic acid or LPA). The next three steps are localized to the endoplasmic reticulum membrane. The enzyme 1-acyl-sn-glycerol-3-phosphate acyltransferase converts LPA into phosphatidic acid (1,2-diacyl-sn-glycerol 3-phosphate) by esterifying an acyl-group to the sn-2 position of the glycerol backbone. Next, magnesium-dependent phosphatidate phosphatase catalyzes the conversion of phosphatidic acid into diacylglycerol. Last, the enzyme diacylglycerol O-acyltransferase synthesizes triacylglycerol from diacylglycerol and a fatty acyl-CoA.

References
PMID 18238778, PMID 21873652, PMID 16214399, PMID 8944226, PMID 24549054, PMID 7772607, PMID 14702039, PMID 17974005